One subsystem of Arnold2014_WT_Cntl_Loopless_100220 (HAHerrmann/FluxSamplingCol0Fum2), a genome-scale metabolic model of Arabidopsis thaliana: 3 reactions and 11 genes.

1. Mal dehydrogenase, EC 1.1.1.37
   NAD+ + Malate → NADH + Oxaloacetate  (cytosol)
   Genes: c-NAD-MDH2 or c-NAD-MDH3 or PMDH1 or PMDH2 Closed in the default model.

2. PEP carboxylase, EC 4.1.1.49
   ATP + Oxaloacetate → ADP + Phosphoenolpyruvate + CO2, carbon dioxide  (cytosol)
   Genes: PCK2 or PCK1 Closed in the default model.

3. PEP carboxylase, EC 4.1.1.31
   Orthophosphate + Oxaloacetate ⇌ Phosphoenolpyruvate + Bicarbonate  (cytosol)
   Genes: 4*(PPC1 or PPC2 or PPC3 or PPC4)

Subsystem: gluconeogenesis